Cardiolipin Biosynthesis CL(i-13:0/i-15:0/22:0/24:0) (SMP0510655)

Organism: Mus musculus
Category: Metabolite Pathway / Metabolic

Description
Cardiolipin (CL) is an important component of the inner mitochondrial membrane where it constitutes about 20% of the total lipid composition. It is essential for the optimal function of numerous enzymes that are involved in mitochondrial energy metabolism (Wikipedia). Cardiolipin biosynthesis occurs mainly in the mitochondria, but there also exists an alternative synthesis route for CDP-diacylglycerol that takes place in the endoplasmic reticulum. This second route may supplement this pathway. All membrane-localized enzymes are coloured dark green in the image. First, dihydroxyacetone phosphate (or glycerone phosphate) from glycolysis is used by the cytosolic enzyme glycerol-3-phosphate dehydrogenase [NAD(+)] to synthesize sn-glycerol 3-phosphate. Second, the mitochondrial outer membrane enzyme glycerol-3-phosphate acyltransferase esterifies an acyl-group to the sn-1 position of sn-glycerol 3-phosphate to form 1-acyl-sn-glycerol 3-phosphate (lysophosphatidic acid or LPA). Third, the enzyme 1-acyl-sn-glycerol-3-phosphate acyltransferase converts LPA into phosphatidic acid (PA or 1,2-diacyl-sn-glycerol 3-phosphate) by esterifying an acyl-group to the sn-2 position of the glycerol backbone. PA is then transferred to the inner mitochondrial membrane to continue cardiolipin synthesis. Fourth, magnesium-dependent phosphatidate cytidylyltransferase catalyzes the conversion of PA into CDP-diacylglycerol. Fifth, CDP-diacylglycerol--glycerol-3-phosphate 3-phosphatidyltransferase synthesizes phosphatidylglycerophosphate (PGP). Sixth, phosphatidylglycerophosphatase and protein-tyrosine phosphatase dephosphorylates PGP to form phosphatidylglycerol (PG). Last, cardiolipin synthase catalyzes the synthesis of cardiolipin by transferring a phosphatidyl group from a second CDP-diacylglycerol to PG. It requires a divalent metal cation cofactor.

Proteins
Glycerol-3-phosphate dehydrogenase [NAD(+)], cytoplasmic (Gpd1, P13707); Glycerol-3-phosphate dehydrogenase [NAD(+)], cytoplasmic (Gpd1, Q5DTS5); 1-Acyl-sn-glycerol-3-phosphate acyltransferase epsilon (Agpat5, Q9D1E8); 1-acyl-sn-glycerol-3-phosphate acyltransferase epsilon (Agpat5, Q8CGN6); Phosphatidate cytidylyltransferase 2 (Cds2, Q99L43); Phosphatidate cytidylyltransferase 2 (Cds2, Q6NSU1); CDP-diacylglycerol--glycerol-3-phosphate 3-phosphatidyltransferase, mitochondrial (Pgs1, Q8BHF7); CDP-diacylglycerol--glycerol-3-phosphate 3-phosphatidyltransferase, mitochondrial (Pgs1, Q8R4R7); Phosphatidylglycerophosphatase and protein-tyrosine phosphatase 1 (Ptpmt1, Q66GT5); Phosphatidylglycerophosphatase and protein-tyrosine phosphatase 1 (Ptpmt1, Q9D622); Glycerol-3-phosphate acyltransferase; Cardiolipin synthase

Genes in the diagram
Gpam, Crls1

Metabolites
CDP-DG(22:0/24:0); CDP-DG(i-13:0/i-15:0); Coenzyme A; Cytidine monophosphate; Cytidine triphosphate; Dihydroxyacetone phosphate; Glycerol 3-phosphate; Hydrogen Ion; Isopentadecanoyl-CoA; Isotridecanoyl-CoA; LysoPA(i-13:0/0:0); NAD; NADH; PA(i-13:0/i-15:0); PG(16:0/16:0); PGP(i-13:0/i-15:0); Phosphate; Pyrophosphate; Water

Reactions among these elements
1. Dihydroxyacetone phosphate + NADH => Glycerol 3-phosphate + NAD; enzyme: Glycerol-3-phosphate dehydrogenase [NAD(+)], cytoplasmic (Gpd1)
2. Isotridecanoyl-CoA + Glycerol 3-phosphate => Coenzyme A + LysoPA(i-13:0/0:0); enzyme: Glycerol-3-phosphate acyltransferase
3. LysoPA(i-13:0/0:0) + Isopentadecanoyl-CoA => PA(i-13:0/i-15:0) + Coenzyme A; enzyme: 1-Acyl-sn-glycerol-3-phosphate acyltransferase epsilon
4. Cytidine triphosphate + PA(i-13:0/i-15:0) => Pyrophosphate + CDP-DG(i-13:0/i-15:0); enzyme: Phosphatidate cytidylyltransferase 2
5. CDP-DG(i-13:0/i-15:0) + Glycerol 3-phosphate => PGP(i-13:0/i-15:0) + Cytidine monophosphate; enzyme: CDP-diacylglycerol--glycerol-3-phosphate 3-phosphatidyltransferase, mitochondrial

References
PMID 3027100, PMID 3755721, PMID 3015943, PMID 1721057, PMID 16682971, PMID 16141072